SRR9220240.asm1 (Gibbons-Lab/2021_microbiome_course_data): Murein Biosynthesis
Organism: an organism or community that the file does not name
15 reactions and 19 genes.
The model file names no subsystems; reactions are grouped by the subsystem or pathway that their identifiers have in BiGG, VMH, KEGG or MetaCyc, so a group may be only a fragment of its pathway.

1. Murein polymerizing transglycosylase (MPTG)
   2 Undecaprenyl-diphospho-N-acetylmuramoyl-(N-acetylglucosamine)-L-ala-D-glu-meso-2,6-diaminopimeloyl-D-ala-D-ala [cytosol] → 2 H+ [cytosol] + Two linked disacharide pentapeptide murein units (uncrosslinked, middle of chain) [periplasm] + 2 Undecaprenyl diphosphate [cytosol]
   Genes: k141_1278_109 or k141_1278_172 or k141_2010_125 or k141_929_143 or (k141_1278_172 and k141_410_42) or (k141_2010_125 and k141_410_42) or (k141_410_42 and k141_929_143) or (k141_1278_114 and k141_1278_172 and k141_410_42) or (k141_1278_114 and k141_1856_60 and k141_410_42) or (k141_1278_114 and k141_2010_125 and k141_410_42) or (k141_1278_114 and k141_410_42 and k141_929_143)

2. Murein crosslinking transpeptidase 1A:(A2pm->D-ala) (periplasm) (MCTP1App)
   Two linked disacharide pentapeptide murein units (uncrosslinked, middle of chain) → D-Alanine + Two disacharide linked murein units, pentapeptide crosslinked tetrapeptide (A2pm->D-ala) (middle of chain)  (periplasm)
   Genes: k141_1086_97 or k141_1278_109 or k141_1278_172 or k141_929_143 or (k141_1086_97 and k141_1278_109 and k141_1278_172) or (k141_1086_97 and k141_1278_109 and k141_929_143)

3. Murein D,D-carboxypeptidase (murein5px4p) (periplasm) (MDDCP1pp), EC 3.4.16.4
   H2O + Two disacharide linked murein units, pentapeptide crosslinked tetrapeptide (A2pm->D-ala) (middle of chain) → D-Alanine + Two disacharide linked murein units, tetrapeptide corsslinked tetrapeptide (A2pm->D-ala) (middle of chain)  (periplasm)
   Genes: k141_1086_100 or k141_1087_230 or k141_1856_86 or k141_2010_23 or k141_2020_173 or k141_629_48

4. Murein L,D-carboxypeptidase (murein5px4p) (periplasm) (MLDCP1App), EC 3.4.17.13
   H2O + Two disacharide linked murein units, pentapeptide crosslinked tetrapeptide (A2pm->D-ala) (middle of chain) → D-Alanyl-D-alanine + Two disacharide linked murein units, tripeptide crosslinked tetrapeptide (A2pm->D-ala) (middle of chain)  (periplasm)
   Genes: k141_1087_237 or k141_1497_58 or k141_410_87 or k141_505_291 or k141_629_73

5. Murein crosslinking transpeptidase 1B:(A2pm->A2pm) (periplasm) (MCTP1Bpp)
   Two linked disacharide pentapeptide murein units (uncrosslinked, middle of chain) → D-Alanyl-D-alanine + Two disacharide linked murein units, pentapeptide corsslinked tripeptide (A2pm->A2pm) (middle of chain)  (periplasm)
   Genes: k141_1086_97 or k141_1278_172 or k141_1497_58 or k141_505_291 or k141_929_143

6. Murein L,D-carboxypeptidase (murein5px3p) (periplasm) (MLDCP3App), EC 3.4.17.13
   H2O + Two disacharide linked murein units, pentapeptide corsslinked tripeptide (A2pm->A2pm) (middle of chain) → D-Alanyl-D-alanine + Two disacharide linked murein units, tripeptide crosslinked tripeptide (A2pm->A2pm) (middle of chain)  (periplasm)
   Genes: k141_1087_237 or k141_1497_58 or k141_410_87 or k141_505_291 or k141_629_73

7. Murein D,D-carboxypeptidase (murein5p5p) (periplasm) (MDDCP3pp), EC 3.4.16.4
   H2O + Two linked disacharide pentapeptide murein units (uncrosslinked, middle of chain) → D-Alanine + Two linked disacharide pentapeptide and tetrapeptide murein units (uncrosslinked, middle of chain)  (periplasm)
   Genes: k141_1086_100 or k141_1087_230 or k141_1856_86 or k141_2010_23 or k141_2020_173 or k141_629_48

8. Murein D,D-carboxypeptidase (murein5p4p) (periplasm) (MDDCP4pp), EC 3.4.16.4
   H2O + Two linked disacharide pentapeptide and tetrapeptide murein units (uncrosslinked, middle of chain) → D-Alanine + Two linked disacharide tetrapeptide murein units (uncrosslinked, middle of chain)  (periplasm)
   Genes: k141_1086_100 or k141_1087_230 or k141_1856_86 or k141_2010_23 or k141_2020_173 or k141_629_48

9. Murein L,D-carboxypeptidase (murein4p4p) (periplasm) (MLDCP1Bpp), EC 3.4.17.13
   H2O + Two linked disacharide tetrapeptide murein units (uncrosslinked, middle of chain) → D-Alanine + Two linked disacharide tetrapeptide and tripeptide murein units (uncrosslinked, middle of chain)  (periplasm)
   Genes: k141_1087_237 or k141_1497_58 or k141_410_87 or k141_505_291 or k141_629_73

10. Murein L,D-carboxypeptidase (murein4p3p) (periplasm) (MLDCP2Bpp), EC 3.4.17.13
   H2O + Two linked disacharide tetrapeptide and tripeptide murein units (uncrosslinked, middle of chain) → D-Alanine + Two linked disacharide tripeptide murein units (uncrosslinked, middle of chain)  (periplasm)
   Genes: k141_1087_237 or k141_1497_58 or k141_410_87 or k141_505_291 or k141_629_73

11. Murein L,D-carboxypeptidase (murein5p5p) (periplasm) (MLDCP2App), EC 3.4.17.13
   H2O + Two linked disacharide pentapeptide murein units (uncrosslinked, middle of chain) → D-Alanyl-D-alanine + Two linked disacharide pentapeptide and tripeptide murein units (uncrosslinked, middle of chain)  (periplasm)
   Genes: k141_1087_237 or k141_1497_58 or k141_410_87 or k141_505_291 or k141_629_73

12. Murein D,D-carboxypeptidase (murein5p3p) (periplasm) (MDDCP5pp), EC 3.4.16.4
   H2O + Two linked disacharide pentapeptide and tripeptide murein units (uncrosslinked, middle of chain) → D-Alanine + Two linked disacharide tetrapeptide and tripeptide murein units (uncrosslinked, middle of chain)  (periplasm)
   Genes: k141_1086_100 or k141_1087_230 or k141_1856_86 or k141_2010_23 or k141_2020_173 or k141_629_48

13. Murein polymerizing transglycosylase 2 (three linked units) (MPTG2)
   Two linked disacharide pentapeptide murein units (uncrosslinked, middle of chain) [periplasm] + Undecaprenyl-diphospho-N-acetylmuramoyl-(N-acetylglucosamine)-L-ala-D-glu-meso-2,6-diaminopimeloyl-D-ala-D-ala [cytosol] → H+ [cytosol] + Three linked disacharide pentapeptide murein units (uncrosslinked, middle of chain) [periplasm] + Undecaprenyl diphosphate [cytosol]
   Genes: k141_1278_172 or k141_2010_125 or k141_929_143 or (k141_1278_172 and k141_410_42) or (k141_2010_125 and k141_410_42) or (k141_410_42 and k141_929_143) or (k141_1278_114 and k141_1278_172 and k141_410_42) or (k141_1278_114 and k141_1856_60 and k141_410_42) or (k141_1278_114 and k141_2010_125 and k141_410_42) or (k141_1278_114 and k141_410_42 and k141_929_143)

14. Murein crosslinking transpeptidase 1A:(A2pm->D-ala) (periplasm) (MCTP2App)
   Three linked disacharide pentapeptide murein units (uncrosslinked, middle of chain) → 2 D-Alanine + Three disacharide linked murein units (pentapeptide crosslinked tetrapeptide (A2pm->D-ala) tetrapeptide corsslinked tetrapeptide (A2pm->D-ala)) (middle of chain)  (periplasm)
   Genes: k141_1086_97 or k141_1278_109 or k141_1278_172 or k141_929_143 or (k141_1086_97 and k141_1278_109 and k141_1278_172) or (k141_1086_97 and k141_1278_109 and k141_929_143)

15. Murein D,D-carboxypeptidase (murein5px4px4p) (periplasm) (MDDCP2pp), EC 3.4.16.4
   H2O + Three disacharide linked murein units (pentapeptide crosslinked tetrapeptide (A2pm->D-ala) tetrapeptide corsslinked tetrapeptide (A2pm->D-ala)) (middle of chain) → D-Alanine + Three disacharide linked murein units (tetrapeptide crosslinked tetrapeptide (A2pm->D-ala) & tetrapeptide corsslinked tetrapeptide (A2pm->D-ala)) (middle of chain)  (periplasm)
   Genes: k141_1086_100 or k141_1087_230 or k141_1856_86 or k141_2010_23 or k141_2020_173 or k141_629_48

Genes: k141_1086_97, k141_1278_109, k141_1278_172, k141_929_143, k141_1497_58, k141_505_291, k141_1086_100, k141_1087_230, k141_1856_86, k141_2010_23, k141_2020_173, k141_629_48, k141_1087_237, k141_410_87, k141_629_73, k141_2010_125, k141_410_42, k141_1278_114, k141_1856_60